KBase model GCF_000092405.1: Fatty acid biosynthesis
Organism: Syntrophothermus lipocalidus DSM 12680
20 reactions and 12 genes.
The model file names no subsystems; reactions are grouped by the subsystem or pathway that their identifiers have in BiGG, VMH, KEGG or MetaCyc, so a group may be only a fragment of its pathway.

- ATP + H2CO3 + Holo-[carboxylase] ⇌ ADP + Phosphate + H+ + Carboxybiotin-carboxyl-carrier protein in the cytosol. biotin-carboxyl-carrier-protein:carbon-dioxide ligase (ADP-forming) (EC 6.3.4.14), encoded by SLIP_RS02055.
- CoA + H+ + hexadecanoyl-acp ⇌ Palmitoyl-CoA + ACP in the cytosol. [Acyl-carrier-protein] acetyltransferase, encoded by SLIP_RS07180.
- H+ + Malonyl-CoA + ACP ⇌ CoA + Malonyl-acyl-carrierprotein- in the cytosol. Malonyl-CoA:[acyl-carrier-protein] S-malonyltransferase (EC 2.3.1.39, 2.3.1.85, 2.3.1.86), encoded by SLIP_RS07180.
- Butyryl-ACP + Malonyl-acyl-carrierprotein- → CO2 + 3-Oxohexanoyl-[acp] + ACP in the cytosol. butyryl-[acyl-carrier protein]:malonyl-[acyl-carrier-protein] C-acyltransferase (decarboxylating) (EC 2.3.1.179, 2.3.1.180, 2.3.1.41), encoded by SLIP_RS07165 and SLIP_RS07190.
- NADP + D-3-Hydroxyhexanoyl-[acp] ⇌ NADPH + 3-Oxohexanoyl-[acp] in the cytosol. (3R)-3-Hydroxyhexanoyl-[acyl-carrier-protein]:NADP+ oxidoreductase (EC 1.1.1.100, 2.3.1.85, 2.3.1.86), encoded by SLIP_RS07175 and SLIP_RS00990 and SLIP_RS02260 and SLIP_RS10335 and SLIP_RS02345.
- Acetyl-CoA + ACP ⇌ CoA + Acetyl-ACP in the cytosol. acetyl-CoA:[acyl-carrier-protein] S-acetyltransferase (EC 2.3.1.179, 2.3.1.180, 2.3.1.38), encoded by SLIP_RS07165 and SLIP_RS07190.
- Malonyl-acyl-carrierprotein- + Acetyl-ACP → CO2 + Acetoacetyl-ACP + ACP in the cytosol. Acyl-[acyl-carrier-protein]:malonyl-[acyl-carrier-protein] C-acyltransferase (decarboxylating) (EC 2.3.1.179, 2.3.1.180, 2.3.1.41), encoded by SLIP_RS07165 and SLIP_RS07190.
- NADP + (R)-3-Hydroxybutanoyl-[acyl-carrier protein] ⇌ NADPH + Acetoacetyl-ACP in the cytosol. (3R)-3-Hydroxybutanoyl-[acyl-carrier protein]:NADP+ oxidoreductase (EC 1.1.1.100, 2.3.1.85, 2.3.1.86), encoded by SLIP_RS07175 and SLIP_RS00990 and SLIP_RS02260 and SLIP_RS10335 and SLIP_RS02345.
- H+ + Hexanoyl-ACP + Malonyl-acyl-carrierprotein- → CO2 + 3-oxooctanoyl-acp + ACP in the cytosol. hexanoyl-[acyl-carrier protein]:malonyl-[acyl-carrier-protein] C-acyltransferase (decarboxylating) (EC 2.3.1.179, 2.3.1.180, 2.3.1.41), encoded by SLIP_RS07165 and SLIP_RS07190.
- NADP + (R)-3-Hydroxyoctanoyl-[acyl-carrier protein] ⇌ NADPH + H+ + 3-oxooctanoyl-acp in the cytosol. (3R)-3-Hydroxyoctanoyl-[acyl-carrier-protein]:NADP+ oxidoreductase (EC 1.1.1.100, 2.3.1.85, 2.3.1.86), encoded by SLIP_RS07175 and SLIP_RS00990 and SLIP_RS02260 and SLIP_RS10335 and SLIP_RS02345.
- Decanoyl-ACP + Malonyl-acyl-carrierprotein- → CO2 + 3-oxododecanoyl-acp + ACP in the cytosol. Decanoyl-[acyl-carrier protein]:malonyl-[acyl-carrier-protein] C-acyltransferase (decarboxylating) (EC 2.3.1.179, 2.3.1.180, 2.3.1.41), encoded by SLIP_RS07165 and SLIP_RS07190.
- NADP + D-3-Hydroxydodecanoyl-[acp] ⇌ NADPH + 3-oxododecanoyl-acp in the cytosol. (3R)-3-Hydroxydodecanoyl-[acyl-carrier-protein]:NADP+ oxidoreductase (EC 1.1.1.100, 2.3.1.85, 2.3.1.86), encoded by SLIP_RS07175 and SLIP_RS00990 and SLIP_RS02260 and SLIP_RS10335 and SLIP_RS02345.
- Dodecanoyl-ACP + Malonyl-acyl-carrierprotein- → CO2 + 3-oxotetradecanoyl-acp + ACP in the cytosol. dodecanoyl-[acyl-carrier-protein]:malonyl-[acyl-carrier-protein] C-acyltransferase (decarboxylating) (EC 2.3.1.179, 2.3.1.180, 2.3.1.41), encoded by SLIP_RS07165 and SLIP_RS07190.
- NADP + HMA ⇌ NADPH + 3-oxotetradecanoyl-acp in the cytosol. (3R)-3-Hydroxytetradecanoyl-[acyl-carrier-protein]:NADP+ oxidoreductase (EC 1.1.1.100, 2.3.1.85, 2.3.1.86), encoded by SLIP_RS07175 and SLIP_RS00990 and SLIP_RS02260 and SLIP_RS10335 and SLIP_RS02345.
- Myristoyl-ACP + Malonyl-acyl-carrierprotein- → CO2 + 3-oxohexadecanoyl-acp + ACP in the cytosol. Tetradecanoyl-[acyl-carrier protein]:malonyl-[acyl-carrier-protein] C-acyltransferase (decarboxylating) (EC 2.3.1.179, 2.3.1.180, 2.3.1.41), encoded by SLIP_RS07165 and SLIP_RS07190.
- NADP + R-3-hydroxypalmitoyl-acyl-carrierprotein- ⇌ NADPH + 3-oxohexadecanoyl-acp in the cytosol. (3R)-3-Hydroxypalmitoyl-[acyl-carrier-protein]:NADP+ oxidoreductase (EC 1.1.1.100, 2.3.1.85, 2.3.1.86), encoded by SLIP_RS07175 and SLIP_RS00990 and SLIP_RS02260 and SLIP_RS10335 and SLIP_RS02345.
- Octanoyl-ACP + Malonyl-acyl-carrierprotein- → CO2 + 3-oxodecanoyl-acp + ACP in the cytosol. Octanoyl-[acyl-carrier protein]:malonyl-[acyl-carrier-protein] C-acyltransferase (decarboxylating) (EC 2.3.1.179, 2.3.1.180, 2.3.1.41), encoded by SLIP_RS07165 and SLIP_RS07190.
- NADP + (R)-3-Hydroxydecanoyl-[acyl-carrier protein] ⇌ NADPH + H+ + 3-oxodecanoyl-acp in the cytosol. (3R)-3-Hydroxydecanoyl-[acyl-carrier-protein]:NADP+ oxidoreductase (EC 1.1.1.100, 2.3.1.85, 2.3.1.86), encoded by SLIP_RS07175 and SLIP_RS00990 and SLIP_RS02260 and SLIP_RS10335 and SLIP_RS02345.
- ATP + CoA + hexadecenoate ⇌ PPi + AMP + Hexadecenoyl-CoA in the cytosol. fatty-acid--CoA ligase (hexadecenoate), peroxisomal, encoded by SLIP_RS02305 and SLIP_RS02840 and SLIP_RS08385.
- ATP + CoA + Palmitate → PPi + AMP + H+ + Palmitoyl-CoA in the cytosol. Palmitate:CoA ligase (AMP-forming) (EC 6.2.1.3), encoded by SLIP_RS02305 and SLIP_RS02840 and SLIP_RS08385.

Genes: SLIP_RS07165, SLIP_RS07190, SLIP_RS02055, SLIP_RS07180, SLIP_RS07175, SLIP_RS00990, SLIP_RS02260, SLIP_RS10335, SLIP_RS02345, SLIP_RS02305, SLIP_RS02840, SLIP_RS08385